# Fatty acid metabolism - Petaurus breviceps papuanus (sugar glider) (part 2 of 2)
KEGG pathway pbrv01212
Organism: Petaurus breviceps papuanus (sugar glider) (Eukaryotes > Animals > Mammals > other Metatheria)
Projected from a reference pathway through KEGG orthologs, so not all of it need apply to this organism.

beta-Oxidation (module M00087, complete in this genome)
(25) Butanoyl-CoA <=> Crotonoyl-CoA. Butanoyl-CoA + FAD <=> FADH2 + Crotonoyl-CoA (R01175, EC 1.3.3.6, 1.3.8.1, 1.3.8.7). Catalysed by acyl-CoA oxidase: ACOX3, ACOX1; butyryl-CoA dehydrogenase: ACADS; acyl-CoA dehydrogenase: ACADM; short-chain 2-methylacyl-CoA dehydrogenase: ACADSB.
(26) Crotonoyl-CoA <=> (S)-3-Hydroxybutanoyl-CoA. (S)-3-Hydroxybutanoyl-CoA <=> Crotonoyl-CoA + H2O (R03026, EC 4.2.1.17). Catalysed by enoyl-CoA hydratase: ECHS1; enoyl-CoA hydratase / 3-hydroxyacyl-CoA dehydrogenase / 3,2-trans-enoyl-CoA isomerase: EHHADH; enoyl-CoA hydratase / long-chain 3-hydroxyacyl-CoA dehydrogenase: HADHA, 138151200.
(27) (S)-3-Hydroxybutanoyl-CoA <=> Acetoacetyl-CoA. (S)-3-Hydroxybutanoyl-CoA + NAD+ <=> Acetoacetyl-CoA + NADH + H+ (R01975, EC 1.1.1.35). Catalysed by 3-hydroxyacyl-CoA dehydrogenase: HADH; enoyl-CoA hydratase / 3-hydroxyacyl-CoA dehydrogenase / 3,2-trans-enoyl-CoA isomerase: EHHADH.
(28) Acetoacetyl-CoA <=> Acetyl-CoA. 2 Acetyl-CoA <=> CoA + Acetoacetyl-CoA (R00238, EC 2.3.1.16, 2.3.1.9). Catalysed by acetyl-CoA C-acetyltransferase: ACAT2, ACAT1; acetyl-CoA acyltransferase 2: ACAA2; acetyl-CoA acyltransferase: HADHB; acetyl-CoA acyltransferase 1: ACAA1.

Fatty acid elongation in mitochondria (module M00085, complete in this genome)
(1) Acyl-CoA + Acetyl-CoA => 3-Oxoacyl-CoA. Acyl-CoA + Acetyl-CoA <=> CoA + 3-Oxoacyl-CoA (R00391, EC 2.3.1.16). Catalysed by acetyl-CoA acyltransferase 2: ACAA2; acetyl-CoA acyltransferase: HADHB.
(2) 3-Oxoacyl-CoA => (3S)-3-Hydroxyacyl-CoA. (3S)-3-Hydroxyacyl-CoA + NAD+ <=> 3-Oxoacyl-CoA + NADH + H+ (R01778, EC 1.1.1.211, 1.1.1.35). Catalysed by 3-hydroxyacyl-CoA dehydrogenase: HADH; enoyl-CoA hydratase / long-chain 3-hydroxyacyl-CoA dehydrogenase: HADHA, 138151200.
(3) (3S)-3-Hydroxyacyl-CoA => trans-2,3-Dehydroacyl-CoA. (3S)-3-Hydroxyacyl-CoA <=> trans-2,3-Dehydroacyl-CoA + H2O (R02685, EC 4.2.1.17). Catalysed by enoyl-CoA hydratase: ECHS1; enoyl-CoA hydratase / long-chain 3-hydroxyacyl-CoA dehydrogenase: HADHA, 138151200.
(4) trans-2,3-Dehydroacyl-CoA => Acyl-CoA. Acyl-CoA + NADP+ <=> trans-2,3-Dehydroacyl-CoA + NADPH + H+ (R07162, EC 1.3.1.38). Catalysed by mitochondrial enoyl-[acyl-carrier protein] reductase / trans-2-enoyl-CoA reductase: MECR.
(5) From the substrate of step 1: Butanoyl-CoA + Acetyl-CoA <=> 3-Oxohexanoyl-CoA. Reaction R01177 (ACAT2, ACAT1, ACAA2, HADHB, ACAA1), as in step 24 of module M00087.
(6) 3-Oxohexanoyl-CoA <=> (S)-Hydroxyhexanoyl-CoA. Reaction R04748 (HADH, EHHADH, HADHA, 138151200), as in step 23 of module M00087.
(7) (S)-Hydroxyhexanoyl-CoA <=> trans-Hex-2-enoyl-CoA. Reaction R04749 (ECHS1, EHHADH, HADHA, 138151200), as in step 22 of module M00087.
(8) trans-Hex-2-enoyl-CoA => Hexanoyl-CoA. trans-Hex-2-enoyl-CoA + NADPH + H+ <=> Hexanoyl-CoA + NADP+ (R06985, EC 1.3.1.38). Catalysed by mitochondrial enoyl-[acyl-carrier protein] reductase / trans-2-enoyl-CoA reductase: MECR.
(9) Hexanoyl-CoA + Acetyl-CoA <=> 3-Oxooctanoyl-CoA. Reaction R04747 (ACAA2, HADHB, ACAA1), as in step 20 of module M00087.
(10) 3-Oxooctanoyl-CoA <=> (S)-3-Hydroxyoctanoyl-CoA. Reaction R04745 (HADH, EHHADH, HADHA, 138151200), as in step 19 of module M00087.
(11) (S)-3-Hydroxyoctanoyl-CoA <=> trans-Oct-2-enoyl-CoA. Reaction R04746 (ECHS1, EHHADH, HADHA, 138151200), as in step 18 of module M00087.
(12) trans-Oct-2-enoyl-CoA => Octanoyl-CoA. Octanoyl-CoA + NADP+ <=> trans-Oct-2-enoyl-CoA + NADPH + H+ (R03776, EC 1.3.1.38). Catalysed by mitochondrial enoyl-[acyl-carrier protein] reductase / trans-2-enoyl-CoA reductase: MECR.
(13) Octanoyl-CoA + Acetyl-CoA <=> 3-Oxodecanoyl-CoA. Reaction R03778 (ACAA2, HADHB, ACAA1), as in step 16 of module M00087.
(14) 3-Oxodecanoyl-CoA <=> (S)-Hydroxydecanoyl-CoA. Reaction R04743 (HADH, EHHADH, HADHA, 138151200), as in step 15 of module M00087.
(15) (S)-Hydroxydecanoyl-CoA <=> trans-Dec-2-enoyl-CoA. Reaction R04744 (ECHS1, EHHADH, HADHA, 138151200), as in step 14 of module M00087.
(16) trans-Dec-2-enoyl-CoA => Decanoyl-CoA. Decanoyl-CoA + NADP+ <=> trans-Dec-2-enoyl-CoA + NADPH + H+ (R04753, EC 1.3.1.38). Catalysed by mitochondrial enoyl-[acyl-carrier protein] reductase / trans-2-enoyl-CoA reductase: MECR.
(17) Decanoyl-CoA + Acetyl-CoA <=> 3-Oxododecanoyl-CoA. Reaction R04742 (ACAA2, HADHB, ACAA1), as in step 12 of module M00087.
(18) 3-Oxododecanoyl-CoA <=> (S)-3-Hydroxydodecanoyl-CoA. Reaction R04741 (HADH, EHHADH, HADHA, 138151200), as in step 11 of module M00087.
(19) (S)-3-Hydroxydodecanoyl-CoA <=> 2-trans-Dodecenoyl-CoA. Reaction R04170 (ECHS1, EHHADH, HADHA, 138151200), as in step 10 of module M00087.
(20) 2-trans-Dodecenoyl-CoA => Lauroyl-CoA. Lauroyl-CoA + NADP+ <=> 2-trans-Dodecenoyl-CoA + NADPH + H+ (R03856, EC 1.3.1.38). Catalysed by mitochondrial enoyl-[acyl-carrier protein] reductase / trans-2-enoyl-CoA reductase: MECR.
(21) Lauroyl-CoA + Acetyl-CoA <=> 3-Oxotetradecanoyl-CoA. Reaction R03858 (ACAA2, HADHB, ACAA1), as in step 8 of module M00087.
(22) 3-Oxotetradecanoyl-CoA <=> (S)-3-Hydroxytetradecanoyl-CoA. Reaction R04739 (HADH, EHHADH, HADHA, 138151200), as in step 7 of module M00087.
(23) (S)-3-Hydroxytetradecanoyl-CoA <=> trans-Tetradec-2-enoyl-CoA. Reaction R04740 (ECHS1, EHHADH, HADHA, 138151200), as in step 6 of module M00087.
(24) trans-Tetradec-2-enoyl-CoA => Tetradecanoyl-CoA. Tetradecanoyl-CoA + NADP+ <=> trans-Tetradec-2-enoyl-CoA + NADPH + H+ (R03989, EC 1.3.1.38). Catalysed by mitochondrial enoyl-[acyl-carrier protein] reductase / trans-2-enoyl-CoA reductase: MECR.
(25) Tetradecanoyl-CoA + Acetyl-CoA <=> 3-Oxopalmitoyl-CoA. Reaction R03991 (ACAA2, HADHB, ACAA1), as in step 4 of module M00087.
(26) 3-Oxopalmitoyl-CoA <=> (S)-3-Hydroxyhexadecanoyl-CoA. Reaction R04737 (HADH, EHHADH, HADHA, 138151200), as in step 3 of module M00087.
(27) (S)-3-Hydroxyhexadecanoyl-CoA <=> trans-Hexadec-2-enoyl-CoA. Reaction R04738 (ECHS1, EHHADH, HADHA, 138151200), as in step 2 of module M00087.
(28) trans-Hexadec-2-enoyl-CoA => Palmitoyl-CoA. Palmitoyl-CoA + NADP+ <=> trans-Hexadec-2-enoyl-CoA + NADPH + H+ (R01278, EC 1.3.1.38). Catalysed by mitochondrial enoyl-[acyl-carrier protein] reductase / trans-2-enoyl-CoA reductase: MECR.

beta-Oxidation, peroxisome, VLCFA (module M00861, complete in this genome)
(1) (6Z,9Z,12Z,15Z,18Z,21Z)-Tetracosahexaenoyl-CoA => (2E,6Z,9Z,12Z,15Z,18Z,21Z)-Tetracosaheptaenoyl-CoA. (6Z,9Z,12Z,15Z,18Z,21Z)-Tetracosahexaenoyl-CoA + Oxygen <=> (2E,6Z,9Z,12Z,15Z,18Z,21Z)-Tetracosaheptaenoyl-CoA + Hydrogen peroxide (R07934, EC 1.3.3.6). Catalysed by acyl-CoA oxidase: ACOX3, ACOX1.
(2) (2E,6Z,9Z,12Z,15Z,18Z,21Z)-Tetracosaheptaenoyl-CoA => (3R,6Z,9Z,12Z,15Z,18Z,21Z)-3-Hydroxytetracosahexaenoyl-CoA. (3R,6Z,9Z,12Z,15Z,18Z,21Z)-3-Hydroxytetracosahexaenoyl-CoA <=> (2E,6Z,9Z,12Z,15Z,18Z,21Z)-Tetracosaheptaenoyl-CoA + H2O (R07935, EC 4.2.1.119). Catalysed by (3R)-3-hydroxyacyl-CoA dehydrogenase / 3a,7a,12a-trihydroxy-5b-cholest-24-enoyl-CoA hydratase / enoyl-CoA hydratase 2: HSD17B4 (138161066).
(3) (3R,6Z,9Z,12Z,15Z,18Z,21Z)-3-Hydroxytetracosahexaenoyl-CoA => (6Z,9Z,12Z,15Z,18Z,21Z)-3-Oxotetracosahexaenoyl-CoA. (3R,6Z,9Z,12Z,15Z,18Z,21Z)-3-Hydroxytetracosahexaenoyl-CoA + NAD+ <=> (6Z,9Z,12Z,15Z,18Z,21Z)-3-Oxotetracosahexaenoyl-CoA + NADH + H+ (R07936, EC 1.1.1.-). Catalysed by (3R)-3-hydroxyacyl-CoA dehydrogenase / 3a,7a,12a-trihydroxy-5b-cholest-24-enoyl-CoA hydratase / enoyl-CoA hydratase 2: HSD17B4.
(4) (6Z,9Z,12Z,15Z,18Z,21Z)-3-Oxotetracosahexaenoyl-CoA => (4Z,7Z,10Z,13Z,16Z,19Z)-Docosahexaenoyl-CoA. (4Z,7Z,10Z,13Z,16Z,19Z)-Docosahexaenoyl-CoA + Acetyl-CoA <=> CoA + (6Z,9Z,12Z,15Z,18Z,21Z)-3-Oxotetracosahexaenoyl-CoA (R07937, EC 2.3.1.16, 2.3.1.176). Catalysed by acetyl-CoA acyltransferase 1: ACAA1; sterol carrier protein 2: 138165341.
(5) New starting compound: (6Z,9Z,12Z,15Z,18Z)-Tetracosapentaenoyl-CoA => (2E,6Z,9Z,12Z,15Z,18Z)-Tetracosahexaenoyl-CoA. (6Z,9Z,12Z,15Z,18Z)-Tetracosapentaenoyl-CoA + Oxygen <=> (2E,6Z,9Z,12Z,15Z,18Z)-Tetracosahexaenoyl-CoA + Hydrogen peroxide (R07950, EC 1.3.3.6). Catalysed by acyl-CoA oxidase: ACOX3, ACOX1.
(6) (2E,6Z,9Z,12Z,15Z,18Z)-Tetracosahexaenoyl-CoA => (3R,6Z,9Z,12Z,15Z,18Z)-3-Hydroxytetracosapentaenoyl-CoA. (3R,6Z,9Z,12Z,15Z,18Z)-3-Hydroxytetracosapentaenoyl-CoA <=> (2E,6Z,9Z,12Z,15Z,18Z)-Tetracosahexaenoyl-CoA + H2O (R07951, EC 4.2.1.119). Catalysed by (3R)-3-hydroxyacyl-CoA dehydrogenase / 3a,7a,12a-trihydroxy-5b-cholest-24-enoyl-CoA hydratase / enoyl-CoA hydratase 2: HSD17B4.
(7) (3R,6Z,9Z,12Z,15Z,18Z)-3-Hydroxytetracosapentaenoyl-CoA => (6Z,9Z,12Z,15Z,18Z)-3-Oxotetracosapentaenoyl-CoA. (3R,6Z,9Z,12Z,15Z,18Z)-3-Hydroxytetracosapentaenoyl-CoA + NAD+ <=> (6Z,9Z,12Z,15Z,18Z)-3-Oxotetracosapentaenoyl-CoA + NADH + H+ (R07952, EC 1.1.1.-). Catalysed by (3R)-3-hydroxyacyl-CoA dehydrogenase / 3a,7a,12a-trihydroxy-5b-cholest-24-enoyl-CoA hydratase / enoyl-CoA hydratase 2: HSD17B4.
(8) (6Z,9Z,12Z,15Z,18Z)-3-Oxotetracosapentaenoyl-CoA => (4Z,7Z,10Z,13Z,16Z)-Docosapentaenoyl-CoA. (4Z,7Z,10Z,13Z,16Z)-Docosapentaenoyl-CoA + Acetyl-CoA <=> CoA + (6Z,9Z,12Z,15Z,18Z)-3-Oxotetracosapentaenoyl-CoA (R07953, EC 2.3.1.16, 2.3.1.176). Catalysed by acetyl-CoA acyltransferase 1: ACAA1; sterol carrier protein 2: 138165341.

Fatty acid biosynthesis, initiation (module M00082, complete in this genome)
(1) Acetyl-CoA => Malonyl-CoA. ATP + Acetyl-CoA + HCO3- <=> ADP + Orthophosphate + Malonyl-CoA (R00742, EC 6.4.1.2). Catalysed by acetyl-CoA carboxylase / biotin carboxylase 1: ACACA (138153756).
(2) Malonyl-CoA => Malonyl-[acyl-carrier protein]. Malonyl-CoA + Acyl-carrier protein <=> CoA + Malonyl-[acyl-carrier protein] (R01626, EC 2.3.1.39, 2.3.1.85). Catalysed by [acyl-carrier-protein] S-malonyltransferase: MCAT (138173028); fatty acid synthase, animal type: FASN.
(3) From the substrate of step 1: Acetyl-CoA => Acetyl-[acyl-carrier protein]. Acetyl-CoA + Acyl-carrier protein <=> CoA + Acetyl-[acyl-carrier protein] (R01624, EC 2.3.1.85). Catalysed by fatty acid synthase, animal type: FASN.
(4) Acetyl-[acyl-carrier protein] + Malonyl-[acyl-carrier protein] => Acetoacetyl-[acp]. Reaction R04355 (FASN, OXSM), as in step 1 of module M00083.

Further reactions
* Hexadecanoic acid => Palmitoyl-CoA. ATP + Hexadecanoic acid + CoA <=> AMP + Palmitoyl-CoA + Diphosphate (R01280, EC 6.2.1.3). Catalysed by long-chain-fatty-acid---CoA ligase: ACSL6 (138164209), ACSL1 (138167292), ACSL5 (138169486), ACSL4 (138170998), ACSL3 (138174330); long-chain-fatty-acid---CoA ligase: ACSBG1 (138148610), ACSBG2 (138157346), 138157527.
* Hexadecanoyl-[acp] => Hexadecanoic acid. Hexadecanoyl-[acp] + H2O <=> Acyl-carrier protein + Hexadecanoic acid (R01706, EC 2.3.1.85). Catalysed by fatty acid synthase, animal type: FASN.
* Hexadecanoyl-[acp] => 3-Oxostearoyl-[acp]. Hexadecanoyl-[acp] + Malonyl-[acyl-carrier protein] <=> 3-Oxostearoyl-[acp] + Acyl-carrier protein + CO2 (R07762, EC 2.3.1.179, 2.3.1.199). Catalysed by 3-oxoacyl-[acyl-carrier-protein] synthase II: OXSM; elongation of very long chain fatty acids protein 6: ELOVL6 (138166681).
* Palmitoyl-CoA => Hexadecanoic acid. Palmitoyl-CoA + H2O <=> CoA + Hexadecanoic acid (R01274, EC 3.1.2.22). Catalysed by palmitoyl-protein thioesterase: PPT1 (138146272), PPT2 (138150014).
* Palmitoyl-CoA => 3-Oxostearoyl-CoA. Malonyl-CoA + Palmitoyl-CoA <=> 3-Oxostearoyl-CoA + CoA + CO2 (R07758, EC 2.3.1.199). Catalysed by elongation of very long chain fatty acids protein 6: ELOVL6.
* 3-Oxostearoyl-CoA => 3-Hydroxyoctadecanoyl-CoA. 3-Oxostearoyl-CoA + NADPH + H+ <=> 3-Hydroxyoctadecanoyl-CoA + NADP+ (R07759, EC 1.1.1.330). Catalysed by 17beta-estradiol 17-dehydrogenase / very-long-chain 3-oxoacyl-CoA reductase: 138161926, HSD17B12 (138163848).
* 3-Hydroxyoctadecanoyl-CoA => (2E)-Octadecenoyl-CoA. 3-Hydroxyoctadecanoyl-CoA <=> (2E)-Octadecenoyl-CoA + H2O (R07760, EC 4.2.1.134). Catalysed by very-long-chain (3R)-3-hydroxyacyl-CoA dehydratase: HACD2 (138143715), HACD1 (138159919), HACD4 (138161297), HACD3 (138169117).
* (2E)-Octadecenoyl-CoA => Stearoyl-CoA. (2E)-Octadecenoyl-CoA + NADPH + H+ <=> Stearoyl-CoA + NADP+ (R07761, EC 1.3.1.93). Catalysed by very-long-chain enoyl-CoA reductase: 138147877, TECR (138157369).
* Links Stearoyl-CoA and Oleoyl-CoA. Stearoyl-CoA + 2 Ferrocytochrome b5 + Oxygen + 2 H+ <=> Oleoyl-CoA + 2 Ferricytochrome b5 + 2 H2O (R02222, EC 1.14.19.1). Catalysed by stearoyl-CoA desaturase (Delta-9 desaturase): SCD (138148575), SCD5 (138164563).
* Linoleoyl-CoA => gamma-Linolenoyl-CoA. Linoleoyl-CoA + 2 Ferrocytochrome b5 + Oxygen + 2 H+ <=> gamma-Linolenoyl-CoA + 2 Ferricytochrome b5 + 2 H2O (R03814, EC 1.14.19.3). Catalysed by acyl-CoA 6-desaturase (Delta-6 desaturase): FADS2 (138177365).
* (9Z,12Z,15Z)-Octadecatrienoyl-CoA => (6Z,9Z,12Z,15Z)-Octadecatetraenoyl-CoA. (9Z,12Z,15Z)-Octadecatrienoyl-CoA + 2 Ferrocytochrome b5 + Oxygen + 2 H+ <=> (6Z,9Z,12Z,15Z)-Octadecatetraenoyl-CoA + 2 Ferricytochrome b5 + 2 H2O (R07933, EC 1.14.19.3). Catalysed by acyl-CoA 6-desaturase (Delta-6 desaturase): FADS2.
* Oleoyl-CoA => (6Z,9Z)-Octadecadienoyl-CoA. Oleoyl-CoA + 2 Ferrocytochrome b5 + Oxygen + 2 H+ <=> (6Z,9Z)-Octadecadienoyl-CoA + 2 Ferricytochrome b5 + 2 H2O (R12167, EC 1.14.19.3). Catalysed by acyl-CoA 6-desaturase (Delta-6 desaturase): FADS2.
* L-Palmitoylcarnitine => Palmitoyl-CoA. Palmitoyl-CoA + L-Carnitine <=> CoA + L-Palmitoylcarnitine (R01923, EC 2.3.1.21). Catalysed by carnitine O-palmitoyltransferase 1, liver isoform: CPT1A (138144942); carnitine O-palmitoyltransferase 1, muscle isoform: 138176358; carnitine O-palmitoyltransferase 1, brain isoform: CPT1C (138173327).
* (9Z,12Z,15Z,18Z,21Z)-Tetracosapentaenoyl-CoA => (6Z,9Z,12Z,15Z,18Z,21Z)-Tetracosahexaenoyl-CoA. (9Z,12Z,15Z,18Z,21Z)-Tetracosapentaenoyl-CoA + 2 Ferrocytochrome b5 + Oxygen + 2 H+ <=> (6Z,9Z,12Z,15Z,18Z,21Z)-Tetracosahexaenoyl-CoA + 2 Ferricytochrome b5 + 2 H2O (R11110, EC 1.14.19.3). Catalysed by acyl-CoA 6-desaturase (Delta-6 desaturase): FADS2.
* (9Z,12Z,15Z,18Z)-Tetracosatetraenoyl-CoA => (6Z,9Z,12Z,15Z,18Z)-Tetracosapentaenoyl-CoA. (9Z,12Z,15Z,18Z)-Tetracosatetraenoyl-CoA + 2 Ferrocytochrome b5 + Oxygen + 2 H+ <=> (6Z,9Z,12Z,15Z,18Z)-Tetracosapentaenoyl-CoA + 2 Ferricytochrome b5 + 2 H2O (R11111, EC 1.14.19.3). Catalysed by acyl-CoA 6-desaturase (Delta-6 desaturase): FADS2.
* Icosenoyl-CoA => (8Z,11Z)-Icosadienoyl-CoA. Icosenoyl-CoA + 2 Ferrocytochrome b5 + Oxygen + 2 H+ <=> (8Z,11Z)-Icosadienoyl-CoA + 2 Ferricytochrome b5 + 2 H2O (R12168, EC 1.14.19.3). Catalysed by acyl-CoA 6-desaturase (Delta-6 desaturase): FADS2.
* (8Z,11Z)-Icosadienoyl-CoA => (5Z,8Z,11Z)-Icosatrienoyl-CoA. (8Z,11Z)-Icosadienoyl-CoA + 2 Ferrocytochrome b5 + Oxygen + 2 H+ <=> (5Z,8Z,11Z)-Icosatrienoyl-CoA + 2 Ferricytochrome b5 + 2 H2O (R12169, EC 1.14.19.44). Catalysed by acyl-CoA (8-3)-desaturase (Delta-5 desaturase): FADS1 (138177363).
* (11Z,14Z,17Z)-Icosatrienoyl-CoA => (8Z,11Z,14Z,17Z)-Icosatetraenoyl-CoA. (11Z,14Z,17Z)-Icosatrienoyl-CoA + 2 Ferrocytochrome b5 + Oxygen + 2 H+ <=> (8Z,11Z,14Z,17Z)-Icosatetraenoyl-CoA + 2 Ferricytochrome b5 + 2 H2O (R12170, EC 1.14.19.3). Catalysed by acyl-CoA 6-desaturase (Delta-6 desaturase): FADS2.
* (8Z,11Z,14Z,17Z)-Icosatetraenoyl-CoA => (5Z,8Z,11Z,14Z,17Z)-Icosapentaenoyl-CoA. (8Z,11Z,14Z,17Z)-Icosatetraenoyl-CoA + 2 Ferrocytochrome b5 + Oxygen + 2 H+ <=> (5Z,8Z,11Z,14Z,17Z)-Icosapentaenoyl-CoA + 2 Ferricytochrome b5 + 2 H2O (R11060, EC 1.14.19.44). Catalysed by acyl-CoA (8-3)-desaturase (Delta-5 desaturase): FADS1.
* (11Z,14Z)-Icosadienoyl-CoA => 8,11,14-Eicosatrienoyl-CoA. (11Z,14Z)-Icosadienoyl-CoA + 2 Ferrocytochrome b5 + Oxygen + 2 H+ <=> 8,11,14-Eicosatrienoyl-CoA + 2 Ferricytochrome b5 + 2 H2O (R12171, EC 1.14.19.3). Catalysed by acyl-CoA 6-desaturase (Delta-6 desaturase): FADS2.
* 8,11,14-Eicosatrienoyl-CoA => Arachidonyl-CoA. 8,11,14-Eicosatrienoyl-CoA + 2 Ferrocytochrome b5 + Oxygen + 2 H+ <=> Arachidonyl-CoA + 2 Ferricytochrome b5 + 2 H2O (R11059, EC 1.14.19.44). Catalysed by acyl-CoA (8-3)-desaturase (Delta-5 desaturase): FADS1.
* Malonate => Malonyl-CoA. ATP + Malonate + CoA <=> AMP + Diphosphate + Malonyl-CoA (R12300, EC 6.2.1.76, 6.2.1.-). Catalysed by malonyl-CoA/methylmalonyl-CoA synthetase: ACSF3 (138159311).

Other genes on the map
* ELOVL2 (138173484): elongation of very long chain fatty acids protein 2 [K10205; EC 2.3.1.199]
* ELOVL5 (138148006): elongation of very long chain fatty acids protein 5 [K10244; EC 2.3.1.199]
* ELOVL3 (138169403): elongation of very long chain fatty acids protein 3 [K10248; EC 2.3.1.199]
* ELOVL4 (138145347): elongation of very long chain fatty acids protein 4 [K10249; EC 2.3.1.199]
* ELOVL7 (138167463): elongation of very long chain fatty acids protein 7 [K10250; EC 2.3.1.199]
* HSD17B8 (138150052): 17beta-estradiol 17-dehydrogenase / 3alpha(17beta)-hydroxysteroid dehydrogenase (NAD+) / 3-oxoacyl-[acyl-carrier protein] reductase alpha subunit [K13370; EC 1.1.1.62, 1.1.1.239]

Modules complete in this genome
* beta-Oxidation, acyl-CoA synthesis (M00086)
* Fatty acid elongation in endoplasmic reticulum (M00415)
* Fatty acid biosynthesis, initiation (M00082)
* Fatty acid biosynthesis, elongation (M00083)
* Fatty acid elongation in mitochondria (M00085)
* beta-Oxidation (M00087)
* beta-Oxidation, peroxisome, VLCFA (M00861)
* Fatty acid biosynthesis in mitochondria, animals (M00873)
